A KEGG organism pathway
Organism: Cellulomonas sp. JZ18 (Prokaryotes > Bacteria > Actinomycetota > Cellulomonas)
Derived from the reference map by orthology, which does not show that the pathway is active here.
Only part of this genome's gene assignments is listed here.

[Reactions]
  3-Cyano-L-alanine => gamma-Glutamyl-beta-cyanoalanine. 3-Cyano-L-alanine + L-Glutamate <=> gamma-Glutamyl-beta-cyanoalanine + H2O (R03970, EC 2.3.2.2). Catalysed by gamma-glutamyltranspeptidase / glutathione hydrolase: GC089_02560.
  3-Aminopropiononitrile => gamma-Glutamyl-beta-aminopropiononitrile. 3-Aminopropiononitrile + L-Glutamate <=> gamma-Glutamyl-beta-aminopropiononitrile + H2O (R03971, EC 2.3.2.2). Catalysed by gamma-glutamyltranspeptidase / glutathione hydrolase: GC089_02560.
  Dhurrin => (S)-4-Hydroxymandelonitrile. Dhurrin + H2O <=> (S)-4-Hydroxymandelonitrile + beta-D-Glucose (R10035, EC 3.2.1.21). Catalysed by beta-glucosidase: GC089_16300; beta-glucosidase: GC089_13195.
  Glycine <=> L-Serine. 5,10-Methylenetetrahydrofolate + Glycine + H2O <=> Tetrahydrofolate + L-Serine (R00945, EC 2.1.2.1). Catalysed by glycine hydroxymethyltransferase: GC089_05255.
  Prunasin => Mandelonitrile. Prunasin + H2O <=> Mandelonitrile + D-Glucose (R02558, EC 3.2.1.21). Catalysed by beta-glucosidase: GC089_16300; beta-glucosidase: GC089_13195.
  Amygdalin => Prunasin. Prunasin + D-Glucose <=> Amygdalin + H2O (R02985, EC 3.2.1.21). Catalysed by beta-glucosidase: GC089_16300; beta-glucosidase: GC089_13195.
  Lotaustralin => (2R)-2-Hydroxy-2-methylbutanenitrile. Lotaustralin + H2O <=> (2R)-2-Hydroxy-2-methylbutanenitrile + beta-D-Glucose (R10039, EC 3.2.1.21). Catalysed by beta-glucosidase: GC089_16300; beta-glucosidase: GC089_13195.
  Linamarin => Acetone cyanohydrin. Linamarin + H2O <=> Acetone cyanohydrin + beta-D-Glucose (R10040, EC 3.2.1.21). Catalysed by beta-glucosidase: GC089_16300; beta-glucosidase: GC089_13195.

Name of this pathway: Cyanoamino acid metabolism - Cellulomonas sp. JZ18
KEGG pathway cej00460
Class: Metabolism > Metabolism of other amino acids
